Glutathione metabolism in Kutzneria viridogrisea DSM 43870
Subsystem of KBase model GCF_000525635.1, a genome-scale metabolic model of Kutzneria viridogrisea DSM 43870. It holds 3 reactions and 11 genes.
The model file names no subsystems; reactions are grouped by the subsystem or pathway that their identifiers have in BiGG, VMH, KEGG or MetaCyc, so a group may be only a fragment of its pathway.

- H2O2 + 2 GSH → 2 H2O + Oxidized glutathione in the cytosol. Glutathione:hydrogen-peroxide oxidoreductase (EC 1.11.1.9), encoded by KALB_RS16215.
- H2O + GSH ⇌ L-Glutamate + Cys-Gly in the cytosol. glutathione gamma-glutamylaminopeptidase (EC 2.3.2.2, 3.4.19.13), encoded by KALB_RS12445 and KALB_RS13730 and KALB_RS00290.
- H2O + Cys-Gly ⇌ Glycine + L-Cysteine in the cytosol. L-cysteinylglycine dipeptidase (EC 3.4.11.1, 3.4.11.2, 3.4.11.23), encoded by (KALB_RS35730 and KALB_RS01320 and KALB_RS11805 and KALB_RS40315) or (KALB_RS09580 and KALB_RS04720) or KALB_RS07535.